AGORA 1.03 Aeromonas hydrophila subsp. hydrophila ATCC 7966: Glutathione metabolism
Organism: Aeromonas hydrophila subsp. hydrophila ATCC 7966
8 reactions and 13 genes.

- L-3-Cyanoalanine + L-glutamate(1-) + proton ⇌ gamma-Glutamyl-beta-cyanoalanine + Water in the cytosol. (5-Glutamyl)-peptide:amino-acid 5-glutamyltransferase, encoded by g.26547.CDS.2072.
- L-3-Cyanoalanine + L-glutamate(1-) + 2 proton → gamma-Glutamyl-3-aminopropiononitrile + carbon dioxide + Water in the cytosol. (5-Glutamyl)-peptide:amino-acid 5-glutamyltransferase, encoded by g.26547.CDS.2072.
- L-cysteinylglycine + Water → L-cysteine + Glycine in the cytosol. Alanyl Aminopeptidase (Cys-Gly) (EC 3.4.11.1, 3.4.11.2, 3.4.11.23), encoded by g.26547.CDS.1095 or g.26547.CDS.3207 or g.26547.CDS.2894 or g.26547.CDS.3078 or (g.26547.CDS.1557 or g.26547.CDS.1675) or g.26547.CDS.1682.
- ATP + L-cysteine + L-glutamate(1-) → ADP + gamma-L-Glutamyl-L-cysteine + proton + hydrogenphosphate in the cytosol. Gamma-Glutamylcysteine Synthetase (EC 6.3.2.2), encoded by g.26547.CDS.711.
- ATP + gamma-L-Glutamyl-L-cysteine + Glycine → ADP + Reduced glutathione + proton + hydrogenphosphate in the cytosol. Glutathione Synthetase (EC 6.3.2.3), encoded by g.26547.CDS.2327.
- 2 Reduced glutathione + Hydrogen peroxide → Oxidized glutathione + 2 Water in the cytosol. Glutathione Peroxidase, encoded by (g.26547.CDS.42 or g.26547.CDS.2211) or (g.26547.CDS.42 or g.26547.CDS.2211).
- 2 Reduced glutathione + Nicotinamide adenine dinucleotide phosphate ⇌ Oxidized glutathione + proton + Nicotinamide adenine dinucleotide phosphate - reduced in the cytosol. glutathione disulfide reductase, encoded by g.26547.CDS.968.
- L-cysteinylglycine + L-glutamate(1-) → Reduced glutathione + Water in the cytosol. Gamma-glutamyltransferase, encoded by g.26547.CDS.2072.

Genes: g.26547.CDS.2072, g.26547.CDS.1095, g.26547.CDS.3207, g.26547.CDS.2894, g.26547.CDS.3078, g.26547.CDS.1557, g.26547.CDS.1675, g.26547.CDS.1682, g.26547.CDS.711, g.26547.CDS.42, g.26547.CDS.2211, g.26547.CDS.968, g.26547.CDS.2327